One subsystem of reduced_model_S40 (LewisLabUCSD/iCHO3K), a genome-scale metabolic model of an organism or community that the file does not name: 1380 reactions and 130 genes (part 4 of 7).

reaction | equation | compartment | EC | gene rule | PMID
3-hydroxyacyl-CoA dehydratase (n-3,C16:3) | h2o + 2,7,10,13-hexadecatetraenoyl coenzyme a <-> (S)-3-hydroxy-(7Z,10Z,13Z)-hexadecatrienoyl-CoA | mitochondrion | - | Hadha | -
3-hydroxyacyl-CoA dehydrogenase (n-3,C16:3) | NAD+ + (S)-3-hydroxy-(7Z,10Z,13Z)-hexadecatrienoyl-CoA -> H+ + NADH + 3-oxo-(7Z,10Z,13Z)-hexadecatrienoyl-CoA | mitochondrion | - | Hadha | -
acetyl-CoA C-acyltransferase (n-3,C16:3) | CoA + 3-oxo-(7Z,10Z,13Z)-hexadecatrienoyl-CoA -> acetyl-coa + cis,cis,cis-5,8,11-tetradecatrienoyl-coa | mitochondrion | - | Acaa2 or Hadhb | -
acyl-CoA dehydrogenase (n-3,C14:3) | FAD + cis,cis,cis-5,8,11-tetradecatrienoyl-coa -> FADH2 + (2Z,5Z,8Z,11Z)-tetradecatetraenoyl-CoA | mitochondrion | - | Acadm or Acadl | -
3-hydroxyacyl-CoA dehydratase (n-3,C14:3) | h2o + (2Z,5Z,8Z,11Z)-tetradecatetraenoyl-CoA <-> (S)-3-hydroxy-(5Z,8Z,11Z)-tetradecatrienoyl-CoA | mitochondrion | - | Hadha | -
3-hydroxyacyl-CoA dehydrogenase (n-3,C14:3) | NAD+ + (S)-3-hydroxy-(5Z,8Z,11Z)-tetradecatrienoyl-CoA -> H+ + NADH + 3-oxo-(5Z,8Z,11Z)-tetradecatrienoyl-CoA | mitochondrion | - | Hadha | -
acetyl-CoA C-acyltransferase (n-3,C14:3) | CoA + 3-oxo-(5Z,8Z,11Z)-tetradecatrienoyl-CoA -> acetyl-coa + cis,cis,cis-3,6,9-dodecatrienoyl-coa | mitochondrion | - | Acaa2 or Hadhb | -
Dodecenoyl-CoA isomerase (n-3,C12:3) | (2e,6z,9z)-dodecatrienoyl-coa <-> cis,cis,cis-3,6,9-dodecatrienoyl-coa | mitochondrion | - | Eci2 or Eci1 | -
Hydrolysis of 7, 10, 13-Hexadecatrienoylcoa to 7, 10, 13-Hexadecatrienoic Acid | h2o + (7Z,10Z,13Z)-hexadecatrienoyl-CoA -> CoA + H+ + (z,z,z)-7,10,13-hexadecatrienoic acid | mitochondrion | - | Acot7 or LOC100761464 or Acot13 | -
Enoyl Coenzyme A Hydratase | 8 h2o + 8 CoA + 8 NAD+ + 5 FAD + (9Z,12Z,15Z-Octadecatrienoyl) coenzyme A -> 9 acetyl-coa + 8 H+ + 8 NADH + 5 FADH2 | mitochondrion | - | Hsd17b10 or Acadvl or Acadl or Acadm or Echs1 or Hadhb or Acaa2 or Acad9 | -
carnitine O-palmitoyltransferase | l-carnitine + gamma-linolenoyl-coa <-> CoA + gamma-linolenyl carnitine | cytosol | - | Cpt1c or Cpt1b or Cpt1a | -
transport into the mitochondria (carnitine) | gamma-linolenyl carnitine [cytosol] -> gamma-linolenyl carnitine [mitochondrion] | several | - | Slc25a20 | -
carnitine transferase | CoA + gamma-linolenyl carnitine -> l-carnitine + gamma-linolenoyl-coa | mitochondrion | - | Cpt2 | -
carnitine O-palmitoyltransferase | l-carnitine + nervonyl coenzyme a <-> CoA + nervonyl carnitine; cis-15-tetracosenoyl carnitin 24:1 cis, | cytosol | - | Cpt1c or Cpt1b or Cpt1a | -
transport into the mitochondria (carnitine) | nervonyl carnitine; cis-15-tetracosenoyl carnitin 24:1 cis, [cytosol] -> nervonyl carnitine; cis-15-tetracosenoyl carnitin 24:1 cis, [mitochondrion] | several | - | Slc25a20 | -
carnitine transferase | CoA + nervonyl carnitine; cis-15-tetracosenoyl carnitin 24:1 cis, -> l-carnitine + nervonyl coa; (z)-tetracos-15-enoyl coa | mitochondrion | - | Cpt2 | -
transport of 11-octadecenoyl carnitine into the mitochondrial matrix | l-carnitine + cis-vaccenoyl CoA <-> CoA + 11-octadecenoyl carnitine | cytosol | - | Cpt1a or Cpt1b or Cpt1c | -
transport of 11-octadecenoyl carnitine into the mitochondrial matrix | 11-octadecenoyl carnitine [cytosol] <-> 11-octadecenoyl carnitine [mitochondrion] | several | - | Slc25a20 | -
transport of 11-octadecenoyl carnitine into the mitochondrial matrix | CoA + 11-octadecenoyl carnitine -> l-carnitine + cis-vaccenoyl CoA | mitochondrion | - | Cpt2 | -
carnitine fatty-acyl transferase | l-carnitine + pentadecanoyl coenzyme a <-> CoA + pendtadenoyl carnitine | cytosol | - | Cpt1a or Cpt1b or Cpt1c | -
pentadecanoate transport into the mitochondria | pendtadenoyl carnitine [cytosol] -> pendtadenoyl carnitine [mitochondrion] | several | - | Slc25a20 | -
pentadecanoate transport into the mitochondria | CoA + pendtadenoyl carnitine -> l-carnitine + pentadecanoyl coenzyme a | mitochondrion | - | Cpt2 | -
Malonylcoa->Malonylcarnitine | H+ + l-carnitine + malonyl coa c24h33n7o19p3s <-> CoA + Malonylcarnitine | cytosol | - | Cpt1b or Cpt1a or Cpt1c or Cpt2 | -
carnitine fatty-acyl transferase | l-carnitine + rtotal2coa c <-> CoA + rtotal2crn | cytosol | - | Cpt1c or Cpt1b or Cpt1a | -
R group transport into the mitochondria | rtotal2crn [cytosol] -> rtotal2crn [mitochondrion] | several | - | Slc25a20 | -
R group transport into the mitochondria | CoA + rtotal2crn -> l-carnitine + rtotal2coa | mitochondrion | - | Cpt2 | -
carnitine fatty-acyl transferase | l-carnitine + rtotal3coa c <-> CoA + rtotal3crn c | cytosol | - | Cpt1c or Cpt1b or Cpt1a | -
R group transport into the mitochondria | rtotal3crn c [cytosol] -> rtotal3crn c [mitochondrion] | several | - | Slc25a20 | -
R group transport into the mitochondria | CoA + rtotal3crn c -> l-carnitine + rtotal3coa c | mitochondrion | - | Cpt2 | -
carnitine fatty-acyl transferase | rtotalcoa c + l-carnitine <-> CoA + rtotalcrn | cytosol | - | Cpt1c or Cpt1b or Cpt1a | -
R group transport into the mitochondria | rtotalcrn [cytosol] -> rtotalcrn [mitochondrion] | several | - | Slc25a20 | -
R group transport into the mitochondria | CoA + rtotalcrn -> l-carnitine + rtotalcoa | mitochondrion | - | Cpt2 | -
carnitine O-palmitoyltransferase | l-carnitine + stearidonyl coenzyme a <-> CoA + stearidonyl carnitine | cytosol | - | Cpt1c or Cpt1b or Cpt1a | -
transport into the mitochondria (carnitine) | stearidonyl carnitine [cytosol] -> stearidonyl carnitine [mitochondrion] | several | - | Slc25a20 | -
carnitine transferase | CoA + stearidonyl carnitine -> l-carnitine + stearidonyl coenzyme a | mitochondrion | - | Cpt2 | -
carnitine O-palmitoyltransferase | l-carnitine + tetracosapentaenoyl coenzyme a, n-3 <-> CoA + tetracosapentaenoyl carnitine 3 | cytosol | - | Cpt1c or Cpt1b or Cpt1a | -
transport into the mitochondria (carnitine) | tetracosapentaenoyl carnitine 3 [cytosol] -> tetracosapentaenoyl carnitine 3 [mitochondrion] | several | - | Slc25a20 | -
carnitine transferase | CoA + tetracosapentaenoyl carnitine 3 -> l-carnitine + tetracosapentaenoyl coenzyme a, n-3 | mitochondrion | - | Cpt2 | -
carnitine O-palmitoyltransferase | l-carnitine + tetracosapentaenoyl coenzyme a, n-6 <-> CoA + tetracosapentaenoyl carnitine 6 | cytosol | - | Cpt1c or Cpt1b or Cpt1a | -
transport into the mitochondria (carnitine) | tetracosapentaenoyl carnitine 6 [cytosol] -> tetracosapentaenoyl carnitine 6 [mitochondrion] | several | - | Slc25a20 | -
carnitine transferase | CoA + tetracosapentaenoyl carnitine 6 -> l-carnitine + tetracosapentaenoyl coenzyme a, n-6 | mitochondrion | - | Cpt2 | -
acyl-CoA dehydrogenase (n-6,C24:5) | FAD + tetracosapentaenoyl coenzyme a, n-6 -> FADH2 + (6Z,9Z,12Z,15Z)-tetracosahexaenoyl-CoA | mitochondrion | - | Acadvl | -
3-hydroxyacyl-CoA dehydratase (n-6,C24:5) | h2o + (6Z,9Z,12Z,15Z)-tetracosahexaenoyl-CoA <-> (S)-3-hydroxy-(6Z,9Z,12Z,15Z,18Z)-tetracosapentaenoyl-CoA | mitochondrion | - | Hadha | -
3-hydroxyacyl-CoA dehydrogenase (n-6,C24:5) | NAD+ + (S)-3-hydroxy-(6Z,9Z,12Z,15Z,18Z)-tetracosapentaenoyl-CoA -> H+ + NADH + (6Z,9Z,12Z,15Z,18Z)-3-oxotetracosapentaenoyl-CoA(4-) | mitochondrion | - | Hadha | -
acetyl-CoA C-acyltransferase (n-6,C24:5) | CoA + (6Z,9Z,12Z,15Z,18Z)-3-oxotetracosapentaenoyl-CoA(4-) -> acetyl-coa + docosa-4,7,10,13,16-pentaenoyl coenzyme a | mitochondrion | - | Acaa2 or Hadhb | -
carnitine O-palmitoyltransferase | l-carnitine + tetracosatetraenoyl coenzyme a <-> CoA + tetracosatetraenoyl carnitine | cytosol | - | Cpt1c or Cpt1b or Cpt1a | -
transport into the mitochondria (carnitine) | tetracosatetraenoyl carnitine [cytosol] -> tetracosatetraenoyl carnitine [mitochondrion] | several | - | Slc25a20 | -
carnitine transferase | CoA + tetracosatetraenoyl carnitine -> l-carnitine + tetracosatetraenoyl coenzyme a | mitochondrion | - | Cpt2 | -
acyl-CoA dehydrogenase (n-6,C24:4) | FAD + tetracosatetraenoyl coenzyme a -> FADH2 + 2-trans-9,12,15,18-all-cis-tetracosapentaenoyl-coa | mitochondrion | - | Acadvl | -
3-hydroxyacyl-CoA dehydratase (n-6,C24:4) | h2o + 2-trans-9,12,15,18-all-cis-tetracosapentaenoyl-coa <-> 3(s)-hydroxy-tetracosa-12,15,18,21-all-cis-tetraenoyl-coa | mitochondrion | - | Hadha | -
3-hydroxyacyl-CoA dehydrogenase (n-6,C24:4) | NAD+ + 3(s)-hydroxy-tetracosa-12,15,18,21-all-cis-tetraenoyl-coa -> H+ + NADH + 3-oxo-tetracosa-9,12,15,18-all-cis-tetraenoyl-coa | mitochondrion | - | Hadha | -
acetyl-CoA C-acyltransferase (n-6,C24:4) | CoA + 3-oxo-tetracosa-9,12,15,18-all-cis-tetraenoyl-coa -> acetyl-coa + adrenyl coenzyme a | mitochondrion | - | Acaa2 or Hadhb | -
carnitine O-palmitoyltransferase | l-carnitine + timnodonyl coenzyme a <-> CoA + O-timnodonyl-L-carnitine | cytosol | - | Cpt1b or Cpt1a or Cpt1c or Cpt2 | -
transport into the mitochondria (carnitine) | O-timnodonyl-L-carnitine [cytosol] -> O-timnodonyl-L-carnitine [mitochondrion] | several | - | Slc25a20 | -
carnitine transferase | CoA + O-timnodonyl-L-carnitine -> l-carnitine + timnodonyl coenzyme a | mitochondrion | - | Cpt2 | -
acyl-CoA thioesterase (C18:32) | h2o + (9Z,12Z,15Z-Octadecatrienoyl) coenzyme A -> H+ + CoA + alpha-linolenic acid, c18:3, n-3 | cytosol | - | Acot7 or Acot11 or Acot13 or LOC100773433 | -
fatty-acid--CoA ligase | atp c10h12n5o13p3 + CoA + alpha-linolenic acid, c18:3, n-3 -> amp c10h12n5o7p + diphosphate + (9Z,12Z,15Z-Octadecatrienoyl) coenzyme A | cytosol | 6.2.1.3 | Acsl1 or Acsl3 or Acsbg1 or Acsl4 or Acsl6 or LOC100772169 or Acsbg2 or Acsl5 or LOC100773414 or Slc27a3 | -
HMR 2472 | H+ + o2 + NADPH + (9Z,12Z,15Z-Octadecatrienoyl) coenzyme A -> 2 h2o + NADP+ + stearidonyl coenzyme a | cytosol | - | Fads2 or Fads1 or Fads3 | -
fatty-acid--CoA ligase | atp c10h12n5o13p3 + CoA + stearidonic acid c18:4, n-3 <-> amp c10h12n5o7p + diphosphate + stearidonyl coenzyme a | cytosol | - | Acsl1 or Acsl3 or Acsbg1 or Acsl4 or Acsl6 or LOC100772169 or Acsbg2 or Acsl5 or LOC100773414 or Slc27a3 | -
acyl-CoA thioesterase (C18:4) | h2o + stearidonyl coenzyme a -> H+ + CoA + stearidonic acid c18:4, n-3 | cytosol | - | Acot7 or Acot11 or Acot13 or LOC100773433 | -
Long-Chain-Fatty-Acid---Coa Ligase | atp c10h12n5o13p3 + 8 H+ + CoA + stearidonic acid c18:4, n-3 -> amp c10h12n5o7p + diphosphate + stearoyl-coa (n-c18:0coa) | cytosol | - | Slc27a1 or Slc27a4 or Acsl4 or Acsl3 or Acsbg2 or Slc27a2 or Acsl1 or Acsl6 or Acsl5 or Acsbg1 or Slc27a3 | -
Stearoyl Coenzyme A 9-Desaturase | H+ + o2 + NADPH + stearoyl-coa (n-c18:0coa) -> 2 h2o + NADP+ + (7Z)-octadecenoyl-CoA | cytosol | - | LOC100750890 or Scd5 | -
Palmitoyl Coenzyme A Hydrolase | h2o + (7Z)-octadecenoyl-CoA -> H+ + CoA + 7z-octadecenoic acid | cytosol | - | LOC100753222 or LOC100753824 or Acot7 or Baat or LOC100756541 or Them5 or Them4 or LOC100772859 or LOC100773433 or LOC118238884 | -
Long-Chain-Fatty-Acid Coenzyme A Ligase | atp c10h12n5o13p3 + CoA + 7z-octadecenoic acid <-> amp c10h12n5o7p + diphosphate + 13z-octadecenoyl coenzyme a | cytosol | - | Acsl4 or Acsbg1 or Acsl3 or Acsbg2 or Slc27a2 or Acsl1 or Acsl6 or Acsl5 | -
Long-Chain-Fatty-Acid Coenzyme A Ligase | atp c10h12n5o13p3 + CoA + 13z-octadecenoic acid <-> amp c10h12n5o7p + diphosphate + 13z-octadecenoyl coenzyme a | cytosol | - | Acsl4 or Acsbg1 or Acsl3 or Acsbg2 or Slc27a2 or Acsl1 or Acsl6 or Acsl5 | -
Palmitoyl Coenzyme A Hydrolase | h2o + 13z-octadecenoyl coenzyme a -> H+ + CoA + 13z-octadecenoic acid | cytosol | - | LOC100753222 or LOC100753824 or Acot7 or Baat or LOC100756541 or Them5 or Them4 or LOC100772859 or LOC100773433 or LOC118238884 | -
Very-Long-Chain 3-Oxoacyl Coenzyme A Synthase | H+ + malonyl coa c24h33n7o19p3s + (7Z)-octadecenoyl-CoA -> co2 + CoA + (9Z)-3-oxoicosenoyl-CoA(4-) | cytosol | - | Elovl5 or Elovl1 or Elovl4 or Elovl3 or Elovl7 or LOC100763438 or Elovl2 | -
Very-Long-Chain 3-Oxoacyl Coenzyme A Reductase | H+ + NADPH + (9Z)-3-oxoicosenoyl-CoA(4-) -> NADP+ + 3(s)-hydroxy-9-cis-eicosenoyl coenzyme a | cytosol | - | Hsd17b12 | -
Very-Long-Chain (3R)-3-Hydroxyacyl Coenzyme A Dehydratase | 3(s)-hydroxy-9-cis-eicosenoyl coenzyme a -> h2o + trans,cis-2,9-eicosadienoyl coenzyme a | cytosol | - | Hacd3 or Higd2a or Hacd1 or Hacd4 or Hacd2 | -
Very-Long-Chain Enoyl Coenzyme A Reductase | H+ + NADPH + trans,cis-2,9-eicosadienoyl coenzyme a -> NADP+ + 9z-eicosenoyl coenzyme a | cytosol | - | Tecr or Tecrl | -
Long-Chain-Fatty-Acid Coenzyme A Ligase | atp c10h12n5o13p3 + CoA + 9z-eicosenoic acid <-> amp c10h12n5o7p + diphosphate + 9z-eicosenoyl coenzyme a | cytosol | - | Acsl4 or Acsbg1 or Acsl3 or Acsbg2 or Slc27a2 or Acsl1 or Acsl6 or Acsl5 | -
Palmitoyl Coenzyme A Hydrolase | h2o + 9z-eicosenoyl coenzyme a -> H+ + CoA + 9z-eicosenoic acid | cytosol | - | LOC100753222 or LOC100753824 or Acot7 or Baat or LOC100756541 or Them5 or Them4 or LOC100772859 or LOC100773433 or LOC118238884 | -
Very-Long-Chain 3-Oxoacyl Coenzyme A Synthase | H+ + malonyl coa c24h33n7o19p3s + 9z-eicosenoyl coenzyme a -> co2 + CoA + 3-oxo-11cis-docosenoyl coenzyme a | cytosol | - | Elovl5 or Elovl1 or Elovl4 or Elovl3 or Elovl7 or LOC100763438 or Elovl2 | -
Very-Long-Chain 3-Oxoacyl Coenzyme A Reductase | H+ + NADPH + 3-oxo-11cis-docosenoyl coenzyme a -> NADP+ + 3(s)-hydroxy-11cis-docosenoyl coenzyme a | cytosol | - | Hsd17b12 | -
Very-Long-Chain (3R)-3-Hydroxyacyl Coenzyme A Dehydratase | 3(s)-hydroxy-11cis-docosenoyl coenzyme a -> h2o + trans,cis-2,11-docosadienoyl coenzyme a | cytosol | - | Hacd3 or Higd2a or Hacd1 or Hacd4 or Hacd2 | -
Very-Long-Chain Enoyl Coenzyme A Reductase | H+ + NADPH + trans,cis-2,11-docosadienoyl coenzyme a -> NADP+ + 11z-docosenoyl coenzyme a | cytosol | - | Tecr or Tecrl | -
Long-Chain-Fatty-Acid Coenzyme A Ligase | atp c10h12n5o13p3 + CoA + 11z-docosenoic acid <-> amp c10h12n5o7p + diphosphate + 11z-docosenoyl coenzyme a | cytosol | - | Acsl4 or Acsbg1 or Acsl3 or Acsbg2 or Slc27a2 or Acsl1 or Acsl6 or Acsl5 | -
Palmitoyl Coenzyme A Hydrolase | h2o + 11z-docosenoyl coenzyme a -> H+ + CoA + 11z-docosenoic acid | cytosol | - | LOC100753222 or LOC100753824 or Acot7 or Baat or LOC100756541 or Them5 or Them4 or LOC100772859 or LOC100773433 or LOC118238884 | -
acyl-CoA thioesterase (C18:0) | h2o + stearoyl-coa (n-c18:0coa) -> H+ + CoA + octadecanoate (n-c18:0) | cytosol | - | Acot7 or Acot11 or Acot13 or LOC100773433 | -
C180 fatty acid activation | atp c10h12n5o13p3 + CoA + octadecanoate (n-c18:0) -> amp c10h12n5o7p + diphosphate + stearoyl-coa (n-c18:0coa) | cytosol | - | Acsl1 or Acsl3 or Acsbg1 or Acsl4 or Acsl6 or LOC100772169 or Acsbg2 or Acsl5 or LOC100773414 or Slc27a3 | -
RE0565 | H+ + stearoyl-coa (n-c18:0coa) + malonyl coa c24h33n7o19p3s -> co2 + CoA + 3-oxoicosanoyl-coa(4-) | cytosol | 2.3.1.199 | Elovl4 or LOC100763438 or Elovl5 or Elovl2 | -
RE0566 | H+ + NADPH + 3-oxoicosanoyl-coa(4-) <-> NADP+ + 3-hydroxyeicosanoyl-coa (4-) | cytosol | - | - | -
RE0567 | 3-hydroxyeicosanoyl-coa (4-) <-> h2o + trans-2-icosenoyl-CoA(4-) | cytosol | - | - | -
RE0568 | H+ + NADPH + trans-2-icosenoyl-CoA(4-) <-> NADP+ + arachidyl coenzyme a | cytosol | - | Rpl14 | -
RE0569 | H+ + arachidyl coenzyme a + malonyl coa c24h33n7o19p3s -> co2 + CoA + 3-oxodocosanoyl-coa(4-) | cytosol | - | Elovl4 or LOC100763438 or Elovl5 or Elovl2 | -
RE0570 | H+ + NADPH + 3-oxodocosanoyl-coa(4-) <-> NADP+ + 3-hydroxydocosanoyl-coa (4-) | cytosol | 1.1.1.330 | - | -
RE0571 | 3-hydroxydocosanoyl-coa (4-) <-> h2o + (2e)-docosenoyl coenzyme a | cytosol | 4.2.1.134 | - | -
Very-Long-Chain Enoyl Coenzyme A Reductase | H+ + NADPH + (2e)-docosenoyl coenzyme a -> NADP+ + docosanoyl coenzyme a | cytosol | - | Tecr or Tecrl | -
Very-Long-Chain 3-Oxoacyl Coenzyme A Synthase | H+ + malonyl coa c24h33n7o19p3s + docosanoyl coenzyme a -> co2 + CoA + 3-oxotetracosanoyl-coa | cytosol | - | Elovl5 or Elovl1 or Elovl4 or Elovl3 or Elovl7 or LOC100763438 or Elovl2 | -
RE0574 | H+ + NADPH + 3-oxotetracosanoyl-coa <-> NADP+ + 3-hydroxytetracosanoyl-coa | cytosol | 1.1.1.330 | - | -
RE0575 | 3-hydroxytetracosanoyl-coa <-> h2o + (2e)-tetracosenoyl-coa | cytosol | - | - | -
RE0576 | H+ + NADPH + (2e)-tetracosenoyl-coa <-> NADP+ + Lignoceroyl coenzyme A | cytosol | - | - | -
Very-Long-Chain 3-Oxoacyl Coenzyme A Synthase | H+ + Lignoceroyl coenzyme A + malonyl coa c24h33n7o19p3s -> co2 + CoA + 3-oxohexacosyl coenzyme a | cytosol | - | Elovl5 or Elovl1 or Elovl4 or Elovl3 or Elovl7 or LOC100763438 or Elovl2 | -
Very-Long-Chain 3-Oxoacyl Coenzyme A Reductase | H+ + NADPH + 3-oxohexacosyl coenzyme a -> NADP+ + 3-hydroxyhexacosanoyl coenzyme a | cytosol | - | Hsd17b12 | -
Very-Long-Chain (3R)-3-Hydroxyacyl Coenzyme A Dehydratase | 3-hydroxyhexacosanoyl coenzyme a -> h2o + (2e)-hexacosenoyl coenzyme a | cytosol | - | Hacd3 or Higd2a or Hacd1 or Hacd4 or Hacd2 | -
Very-Long-Chain Enoyl Coenzyme A Reductase | H+ + NADPH + (2e)-hexacosenoyl coenzyme a -> NADP+ + hexacosanoyl coa n c260coa c47h82n7o17p3s | cytosol | - | Tecr or Tecrl | -
fatty-acid--CoA ligase (n-C26:0) | atp c10h12n5o13p3 + CoA + Hexacosanoic acid <-> amp c10h12n5o7p + diphosphate + hexacosanoyl coa n c260coa c47h82n7o17p3s | cytosol | - | Slc27a5 | -
Palmitoyl Coenzyme A Hydrolase | h2o + hexacosanoyl coa n c260coa c47h82n7o17p3s -> H+ + CoA + Hexacosanoic acid | cytosol | - | LOC100753222 or LOC100753824 or Acot7 or Baat or LOC100756541 or Them5 or Them4 or LOC100772859 or LOC100773433 or LOC118238884 | -
acyl-CoA thioesterase (C24:0) | h2o + Lignoceroyl coenzyme A -> H+ + CoA + lignoceric acid | cytosol | - | Acot7 or Acot11 or Acot13 or LOC100773433 or Acot6 | -
fatty-acid--CoA ligase | atp c10h12n5o13p3 + CoA + lignoceric acid -> amp c10h12n5o7p + diphosphate + Lignoceroyl coenzyme A | cytosol | - | Acsf3 or Slc27a1 or Acsbg2 or LOC100773414 or Slc27a2 or Slc27a3 or Slc27a4 or Slc27a5 or Slc27a6 | -
acyl-CoA thioesterase (C22:0) | h2o + docosanoyl coenzyme a -> H+ + CoA + behenate, docosanoate | cytosol | - | Acot7 or Acot11 or Acot13 or LOC100773433 or Acot6 | -
acyl-CoA thioesterase (C20:0) | h2o + arachidyl coenzyme a -> H+ + CoA + arachidic acid | cytosol | - | Acot7 or Acot13 or LOC100773433 | -
fatty-acid--CoA ligase | atp c10h12n5o13p3 + CoA + arachidic acid -> amp c10h12n5o7p + diphosphate + arachidyl coenzyme a | cytosol | - | Acsl1 or Acsl3 or Acsl4 or Acsl5 or Acsl6 or Acsbg2 or LOC100773414 | -
RE3110 | H+ + stearidonyl coenzyme a + malonyl coa c24h33n7o19p3s -> co2 + CoA + 3-oxo-eicosa-8,11,14,17-all-cis-tetraenoyl-coa | cytosol | - | Elovl4 or LOC100763438 or Elovl5 or Elovl2 | -
RE3112 | H+ + NADPH + 3-oxo-eicosa-8,11,14,17-all-cis-tetraenoyl-coa <-> NADP+ + 3(s)-hydroxy-all-cis-8,11,14,17-eicosatetraenoyl-coa | cytosol | - | - | -
RE3113 | 3(s)-hydroxy-all-cis-8,11,14,17-eicosatetraenoyl-coa <-> h2o + eicosa-2e,8z,11z,14z,17z-pentaenoyl-coa | cytosol | - | - | -
RE3106 | H+ + NADPH + eicosa-2e,8z,11z,14z,17z-pentaenoyl-coa <-> NADP+ + eicosatetranoyl coenzyme a | cytosol | - | - | -
Palmitoyl Coenzyme A Hydrolase | h2o + eicosatetranoyl coenzyme a -> H+ + CoA + eicosatetranoic acid | cytosol | - | LOC100753222 or LOC100753824 or Acot7 or Baat or LOC100756541 or Them5 or Them4 or LOC100772859 or LOC100773433 or LOC118238884 | -
fatty-acid--CoA ligase | atp c10h12n5o13p3 + CoA + eicosatetranoic acid -> amp c10h12n5o7p + diphosphate + eicosatetranoyl coenzyme a | cytosol | - | Acsl1 or Acsl3 or Acsl4 or Acsl5 or Acsl6 or Acsbg1 or Slc27a6 | -
HMR 2484 | H+ + o2 + NADPH + eicosatetranoyl coenzyme a -> 2 h2o + NADP+ + timnodonyl coenzyme a | cytosol | - | Fads2 or Fads1 or Fads3 | -
Palmitoyl Coenzyme A Hydrolase | h2o + timnodonyl coenzyme a -> H+ + CoA + 5,8,11,14,17-eicosapentenoic acid | cytosol | - | LOC100753222 or LOC100753824 or Acot7 or Baat or LOC100756541 or Them5 or Them4 or LOC100772859 or LOC100773433 or LOC118238884 | -
fatty-acid--CoA ligase | atp c10h12n5o13p3 + CoA + 5,8,11,14,17-eicosapentenoic acid -> amp c10h12n5o7p + diphosphate + timnodonyl coenzyme a | cytosol | - | Acsl1 or Acsl3 or Acsl4 or Acsl5 or Acsl6 or Acsbg1 or Slc27a6 | -
RE3120 | H+ + timnodonyl coenzyme a + malonyl coa c24h33n7o19p3s -> co2 + CoA + 3-oxo-docosa-7,10,13,16,19-all-cis-pentaenoyl-coa | cytosol | - | Elovl4 or LOC100763438 or Elovl5 or Elovl2 | -
RE3121 | H+ + NADPH + 3-oxo-docosa-7,10,13,16,19-all-cis-pentaenoyl-coa <-> NADP+ + 3(s)-hydroxy-docosa-7,10,13,16,19-all-cis-pentaenoyl-coa | cytosol | - | - | -
RE3122 | 3(s)-hydroxy-docosa-7,10,13,16,19-all-cis-pentaenoyl-coa <-> h2o + 2-trans-7,10,13,16,19-all-cis-docosahexaenoyl-coa | cytosol | - | - | -
RE3119 | H+ + NADPH + 2-trans-7,10,13,16,19-all-cis-docosahexaenoyl-coa <-> NADP+ + clupanodonyl coa | cytosol | - | - | -
Palmitoyl Coenzyme A Hydrolase | h2o + clupanodonyl coa -> H+ + CoA + clupanodonic acid | cytosol | - | LOC100753222 or LOC100753824 or Acot7 or Baat or LOC100756541 or Them5 or Them4 or LOC100772859 or LOC100773433 or LOC118238884 | -
fatty-acid--CoA ligase | atp c10h12n5o13p3 + CoA + clupanodonic acid -> amp c10h12n5o7p + diphosphate + clupanodonyl coa | cytosol | - | Acsl1 or Acsl3 or Slc27a2 or Slc27a2 or Acsl4 or Acsl6 or LOC100772169 or Acsbg2 or Acsl5 or LOC100773414 | -
Prostaglandin-Endoperoxide Synthase | H+ + 2 o2 + NADPH + 5,8,11,14,17-eicosapentenoic acid -> h2o + NADP+ + pgh3 | cytosol | - | Ptgs2 or Ptgs1 or Tbcb | -
RE3170 | H+ + eicosatetranoyl coenzyme a + malonyl coa c24h33n7o19p3s -> co2 + CoA + 3-oxo-docosa-10,13,16,19-all-cis-tetraenoyl-coa | cytosol | - | Elovl4 or LOC100763438 or Elovl5 or Elovl2 | -
RE3171 | H+ + NADPH + 3-oxo-docosa-10,13,16,19-all-cis-tetraenoyl-coa <-> NADP+ + 3(s)-hydroxy-docosa-10,13,16,19-all-cis-tetraenoyl-coa | cytosol | - | - | -
RE3172 | 3(s)-hydroxy-docosa-10,13,16,19-all-cis-tetraenoyl-coa <-> h2o + trans,cis,cis,cis,cis-2,10,13,16,19-docosapentaenoyl-coa | cytosol | - | - | -
RE3169 | H+ + NADPH + trans,cis,cis,cis,cis-2,10,13,16,19-docosapentaenoyl-coa <-> NADP+ + all-cis-10,13,16,19-docosatetraenoyl-coa | cytosol | - | - | -
Long-Chain-Fatty-Acid Coenzyme A Ligase | atp c10h12n5o13p3 + CoA + 10z,13z,16z,19z-docosatetraenoic acid <-> amp c10h12n5o7p + diphosphate + all-cis-10,13,16,19-docosatetraenoyl-coa | cytosol | - | Acsl4 or Acsbg1 or Acsl3 or Acsbg2 or Slc27a2 or Acsl1 or Acsl6 or Acsl5 | -
Palmitoyl Coenzyme A Hydrolase | h2o + all-cis-10,13,16,19-docosatetraenoyl-coa -> H+ + CoA + 10z,13z,16z,19z-docosatetraenoic acid | cytosol | - | LOC100753222 or LOC100753824 or Acot7 or Baat or LOC100756541 or Them5 or Them4 or LOC100772859 or LOC100773433 or LOC118238884 | -
RE3174 | H+ + malonyl coa c24h33n7o19p3s + all-cis-10,13,16,19-docosatetraenoyl-coa -> co2 + CoA + 3-oxo-tetracosa-12,15,18,21-all-cis-tetraenoyl-coa | cytosol | - | Elovl4 or LOC100763438 or Elovl5 or Elovl2 | -
Very-Long-Chain 3-Oxoacyl Coenzyme A Synthase | H+ + (9Z,12Z,15Z-Octadecatrienoyl) coenzyme A + malonyl coa c24h33n7o19p3s -> co2 + CoA + 3-oxoeicosa-cis,cis,cis-11,14,17-trienoyl coenzyme a | cytosol | - | Elovl5 or Elovl1 or Elovl4 or Elovl3 or Elovl7 or LOC100763438 or Elovl2 | -
Very-Long-Chain 3-Oxoacyl Coenzyme A Reductase | H+ + NADPH + 3-oxoeicosa-cis,cis,cis-11,14,17-trienoyl coenzyme a -> NADP+ + (3s)-hydroxy-eicosa-cis,cis,cis-11,14,17-trienoyl coenzyme a | cytosol | - | Hsd17b12 | -
Very-Long-Chain (3R)-3-Hydroxyacyl Coenzyme A Dehydratase | (3s)-hydroxy-eicosa-cis,cis,cis-11,14,17-trienoyl coenzyme a -> h2o + trans,cis,cis,cis-2,11,14,17-eicosatetraenoyl coenzyme a | cytosol | - | Hacd3 or Higd2a or Hacd1 or Hacd4 or Hacd2 | -
Very-Long-Chain Enoyl Coenzyme A Reductase | H+ + NADPH + trans,cis,cis,cis-2,11,14,17-eicosatetraenoyl coenzyme a -> NADP+ + 11z,14z,17z-eicosatrienoyl coenzyme a | cytosol | - | Tecr or Tecrl | -
Long-Chain-Fatty-Acid Coenzyme A Ligase | atp c10h12n5o13p3 + CoA + 11z,14z,17z-eicosatrienoic acid <-> amp c10h12n5o7p + diphosphate + 11z,14z,17z-eicosatrienoyl coenzyme a | cytosol | - | Acsl4 or Acsbg1 or Acsl3 or Acsbg2 or Slc27a2 or Acsl1 or Acsl6 or Acsl5 | -
Palmitoyl Coenzyme A Hydrolase | h2o + 11z,14z,17z-eicosatrienoyl coenzyme a -> H+ + CoA + 11z,14z,17z-eicosatrienoic acid | cytosol | - | LOC100753222 or LOC100753824 or Acot7 or Baat or LOC100756541 or Them5 or Them4 or LOC100772859 or LOC100773433 or LOC118238884 | -
Very-Long-Chain 3-Oxoacyl Coenzyme A Synthase | H+ + malonyl coa c24h33n7o19p3s + 11z,14z,17z-eicosatrienoyl coenzyme a -> co2 + CoA + 3-oxo-docosa-13,16,19-all-cis-trienoyl coenzyme a | cytosol | - | Elovl5 or Elovl1 or Elovl4 or Elovl3 or Elovl7 or LOC100763438 or Elovl2 | -
Very-Long-Chain 3-Oxoacyl Coenzyme A Reductase | H+ + NADPH + 3-oxo-docosa-13,16,19-all-cis-trienoyl coenzyme a -> NADP+ + 3(s)-hydroxy-docosa-13,16,19-all-cis-trienoyl coenzyme a | cytosol | - | Hsd17b12 | -
Very-Long-Chain (3R)-3-Hydroxyacyl Coenzyme A Dehydratase | 3(s)-hydroxy-docosa-13,16,19-all-cis-trienoyl coenzyme a -> h2o + trans,cis,cis,cis-2,13,16,19-docosatetraenoyl coenzyme a | cytosol | - | Hacd3 or Higd2a or Hacd1 or Hacd4 or Hacd2 | -
Very-Long-Chain Enoyl Coenzyme A Reductase | H+ + NADPH + trans,cis,cis,cis-2,13,16,19-docosatetraenoyl coenzyme a -> NADP+ + 13z,16z,19z-docosatrienoyl coenzyme a | cytosol | - | Tecr or Tecrl | -
Long-Chain-Fatty-Acid Coenzyme A Ligase | atp c10h12n5o13p3 + CoA + 13z,16z,19z-docosatrienoic acid <-> amp c10h12n5o7p + diphosphate + 13z,16z,19z-docosatrienoyl coenzyme a | cytosol | - | Acsl4 or Acsbg1 or Acsl3 or Acsbg2 or Slc27a2 or Acsl1 or Acsl6 or Acsl5 | -
Palmitoyl Coenzyme A Hydrolase | h2o + 13z,16z,19z-docosatrienoyl coenzyme a -> H+ + CoA + 13z,16z,19z-docosatrienoic acid | cytosol | - | LOC100753222 or LOC100753824 or Acot7 or Baat or LOC100756541 or Them5 or Them4 or LOC100772859 or LOC100773433 or LOC118238884 | -
acyl-coenzyme A thioesterase (n-C18:1CoA) | h2o + cis-vaccenoyl CoA -> H+ + CoA + vaccenic acid | cytosol | - | Acot7 or Acot11 or Acot13 or Acot12 or Them4 | -
fatty-acid--CoA ligase (n-C18:12) | atp c10h12n5o13p3 + CoA + vaccenic acid -> amp c10h12n5o7p + diphosphate + cis-vaccenoyl CoA | cytosol | - | Acsl1 or Acsl3 or Acsbg1 or Acsl4 or Acsl6 or LOC100772169 or Acsbg2 or Acsl5 or LOC100773414 or Slc27a3 | -
Very-Long-Chain 3-Oxoacyl Coenzyme A Synthase | H+ + cis-vaccenoyl CoA + malonyl coa c24h33n7o19p3s -> co2 + CoA + (13Z)-3-oxoicosenoyl-CoA(4-) | cytosol | - | Elovl5 or Elovl1 or Elovl4 or Elovl3 or Elovl7 or LOC100763438 or Elovl2 | -
Very-Long-Chain 3-Oxoacyl Coenzyme A Reductase | H+ + NADPH + (13Z)-3-oxoicosenoyl-CoA(4-) -> NADP+ + 3(s)-hydroxy-13-cis-eicosenoyl coenzyme a | cytosol | - | Hsd17b12 | -
Very-Long-Chain (3R)-3-Hydroxyacyl Coenzyme A Dehydratase | 3(s)-hydroxy-13-cis-eicosenoyl coenzyme a -> h2o + trans,cis-2,13-eicosadienoyl coenzyme a | cytosol | - | Hacd3 or Higd2a or Hacd1 or Hacd4 or Hacd2 | -
Very-Long-Chain Enoyl Coenzyme A Reductase | H+ + NADPH + trans,cis-2,13-eicosadienoyl coenzyme a -> NADP+ + 13z-eicosenoyl coenzyme a | cytosol | - | Tecr or Tecrl | -
Long-Chain-Fatty-Acid Coenzyme A Ligase | atp c10h12n5o13p3 + CoA + 13z-eicosenoic acid <-> amp c10h12n5o7p + diphosphate + 13z-eicosenoyl coenzyme a | cytosol | - | Acsl4 or Acsbg1 or Acsl3 or Acsbg2 or Slc27a2 or Acsl1 or Acsl6 or Acsl5 | -
Palmitoyl Coenzyme A Hydrolase | h2o + 13z-eicosenoyl coenzyme a -> H+ + CoA + 13z-eicosenoic acid | cytosol | - | LOC100753222 or LOC100753824 or Acot7 or Baat or LOC100756541 or Them5 or Them4 or LOC100772859 or LOC100773433 or LOC118238884 | -
Fatty-Acyl Coenzyme A Synthase (N-C16:0CoA) | 3 H+ + 2 NADPH + malonyl coa c24h33n7o19p3s + tetradecanoyl-coa (n-c14:0coa) -> h2o + co2 + 2 NADP+ + CoA + palmitoyl-coa (n-c16:0coa) | cytosol | 2.3.1.86 | Fasn or ((Fasn and LOC100763438) and Elovl5 and Elovl2) | -
acyl-CoA thioesterase (C16:0) | h2o + palmitoyl-coa (n-c16:0coa) -> H+ + CoA + hexadecanoate (n-c16:0) | cytosol | - | Acot7 or Acot11 or Acot13 or Acot12 or Them4 | -
C160 fatty acid activation | atp c10h12n5o13p3 + CoA + hexadecanoate (n-c16:0) -> amp c10h12n5o7p + diphosphate + palmitoyl-coa (n-c16:0coa) | cytosol | - | Acsl1 or Acsl3 or Acsbg1 or Acsl4 or Acsl6 or LOC100772169 or Acsbg2 or Acsl5 or LOC100773414 or Slc27a3 | -
Fatty-Acyl Coenzyme A Synthase (N-C18:0CoA) | 3 H+ + 2 NADPH + palmitoyl-coa (n-c16:0coa) + malonyl coa c24h33n7o19p3s -> h2o + co2 + 2 NADP+ + CoA + stearoyl-coa (n-c18:0coa) | cytosol | 2.3.1.86 | Fasn or ((Fasn and LOC100763438) and Elovl5 and Elovl2) | -
GapFill-R07758 | H+ + palmitoyl-coa (n-c16:0coa) + malonyl coa c24h33n7o19p3s <-> co2 + CoA + 3-oxooctadecanoyl-coa(4-) | cytosol | - | LOC100763438 or Elovl1 or Elovl7 | -
Very-Long-Chain 3-Oxoacyl Coenzyme A Synthase | H+ + palmitoyl-coa (n-c16:0coa) + malonyl coa c24h33n7o19p3s -> co2 + CoA + 3-oxooctadecanoyl-coa(4-) | cytosol | - | Elovl5 or Elovl1 or Elovl4 or Elovl3 or Elovl7 or LOC100763438 or Elovl2 | -
Stearoyl Coenzyme A 9-Desaturase | H+ + o2 + NADPH + palmitoyl-coa (n-c16:0coa) -> 2 h2o + NADP+ + 7z-hexadecenoyl coenzyme a | cytosol | - | LOC100750890 or Scd5 | -
Long-Chain-Fatty-Acid Coenzyme A Ligase | atp c10h12n5o13p3 + CoA + 7z-hexadecenoic acid <-> amp c10h12n5o7p + diphosphate + 7z-hexadecenoyl coenzyme a | cytosol | - | Acsl4 or Acsbg1 or Acsl3 or Acsbg2 or Slc27a2 or Acsl1 or Acsl6 or Acsl5 | -
Palmitoyl Coenzyme A Hydrolase | h2o + 7z-hexadecenoyl coenzyme a -> H+ + CoA + 7z-hexadecenoic acid | cytosol | - | LOC100753222 or LOC100753824 or Acot7 or Baat or LOC100756541 or Them5 or Them4 or LOC100772859 or LOC100773433 or LOC118238884 | -
acyl-CoA thioesterase (C14:0) | h2o + tetradecanoyl-coa (n-c14:0coa) -> H+ + CoA + tetradecanoate (n-c14:0) | cytosol | - | Acot7 or Acot11 or Acot13 or LOC100773433 | -
fatty-acid--CoA ligase (tetradecanoate) | atp c10h12n5o13p3 + CoA + tetradecanoate (n-c14:0) -> amp c10h12n5o7p + diphosphate + tetradecanoyl-coa (n-c14:0coa) | cytosol | - | Acsl3 | -
Stearoyl Coenzyme A 9-Desaturase | H+ + o2 + NADPH + tetradecanoyl-coa (n-c14:0coa) -> 2 h2o + NADP+ + 9e-tetradecenoyl coenzyme a | cytosol | - | LOC100750890 or Scd5 | -
Long-Chain-Fatty-Acid Coenzyme A Ligase | atp c10h12n5o13p3 + CoA + 9e-tetradecenoic acid (n-c14:1) <-> amp c10h12n5o7p + diphosphate + 9e-tetradecenoyl coenzyme a | cytosol | - | Acsl4 or Acsbg1 or Acsl3 or Acsbg2 or Slc27a2 or Acsl1 or Acsl6 or Acsl5 | -
Palmitoyl Coenzyme A Hydrolase | h2o + 9e-tetradecenoyl coenzyme a -> H+ + CoA + 9e-tetradecenoic acid (n-c14:1) | cytosol | - | LOC100753222 or LOC100753824 or Acot7 or Baat or LOC100756541 or Them5 or Them4 or LOC100772859 or LOC100773433 or LOC118238884 | -
Stearoyl Coenzyme A 9-Desaturase | H+ + o2 + NADPH + tetradecanoyl-coa (n-c14:0coa) -> 2 h2o + NADP+ + cis-7-tetradecenoyl-CoA | cytosol | - | LOC100750890 or Scd5 | -
Long-Chain-Fatty-Acid Coenzyme A Ligase | atp c10h12n5o13p3 + CoA + 7z-tetradecenoic acid <-> amp c10h12n5o7p + diphosphate + cis-7-tetradecenoyl-CoA | cytosol | - | Acsl4 or Acsbg1 or Acsl3 or Acsbg2 or Slc27a2 or Acsl1 or Acsl6 or Acsl5 | -
Palmitoyl Coenzyme A Hydrolase | h2o + cis-7-tetradecenoyl-CoA -> H+ + CoA + 7z-tetradecenoic acid | cytosol | - | LOC100763447 or LOC100753824 or Acot7 or Baat or LOC100756541 or Them5 or Them4 or LOC100772859 or LOC100773433 or LOC118238884 | -
Stearoyl Coenzyme A 9-Desaturase | H+ + o2 + NADPH + tetradecanoyl-coa (n-c14:0coa) -> 2 h2o + NADP+ + (5Z)-tetradecenoyl-CoA(4-) | cytosol | - | LOC100750890 or Scd5 | -
Long-Chain-Fatty-Acid Coenzyme A Ligase | atp c10h12n5o13p3 + CoA + 5z-tetradecenoic acid <-> amp c10h12n5o7p + diphosphate + (5Z)-tetradecenoyl-CoA(4-) | cytosol | - | Acsl4 or Acsbg1 or Acsl3 or Acsbg2 or Slc27a2 or Acsl1 or Acsl6 or Acsl5 | -
Palmitoyl Coenzyme A Hydrolase | h2o + (5Z)-tetradecenoyl-CoA(4-) -> H+ + CoA + 5z-tetradecenoic acid | cytosol | - | LOC100753222 or LOC100753824 or Acot7 or Baat or LOC100756541 or Them5 or Them4 or LOC100772859 or LOC100773433 or LOC118238884 | -
Long-Chain-Fatty-Acid Coenzyme A Ligase | atp c10h12n5o13p3 + CoA + tridecanoic acid <-> amp c10h12n5o7p + diphosphate + tridecanoyl coenzyme a | cytosol | - | Acsl4 or Acsbg1 or Acsl3 or Acsbg2 or Slc27a2 or Acsl1 or Acsl6 or Acsl5 | -
Palmitoyl Coenzyme A Hydrolase | h2o + tridecanoyl coenzyme a -> H+ + CoA + tridecanoic acid | cytosol | - | LOC100753222 or LOC100753824 or Acot7 or Baat or LOC100756541 or Them5 or Them4 or LOC100772859 or LOC100773433 or LOC118238884 | -
Fatty-Acyl Coenzyme A Synthase (N-C14:0CoA) | 3 H+ + 2 NADPH + malonyl coa c24h33n7o19p3s + dodecanoyl-coa (n-c12:0coa) -> h2o + co2 + 2 NADP+ + CoA + tetradecanoyl-coa (n-c14:0coa) | cytosol | 2.3.1.86 | Fasn or ((Fasn and LOC100763438) and Elovl5 and Elovl2) | -
acyl-CoA thioesterase (C12:0) | h2o + dodecanoyl-coa (n-c12:0coa) -> H+ + CoA + dodecanoate (n-c12:0) | cytosol | - | Acot7 or Acot11 or Acot13 or LOC100773433 | -
fatty-acid biosynthesis (n-C14:0ACP) | 3 H+ + 2 NADPH + dodecanoyl-acp (n-c12:0acp) + malonyl coa c24h33n7o19p3s -> h2o + co2 + 2 NADP+ + CoA + myristoyl-acp (n-c14:0acp) | cytosol | - | Fasn | -
fatty-acyl-ACP hydrolase | h2o + myristoyl-acp (n-c14:0acp) -> H+ + tetradecanoate (n-c14:0) + acyl carrier protein | cytosol | - | Fasn or Olah | -
fatty-acid biosynthesis (n-C16:0ACP) | 3 H+ + 2 NADPH + myristoyl-acp (n-c14:0acp) + malonyl coa c24h33n7o19p3s -> h2o + co2 + 2 NADP+ + CoA + palmitoyl-acp (n-c16:0acp) | cytosol | - | Fasn | -
fatty-acyl-ACP hydrolase | h2o + palmitoyl-acp (n-c16:0acp) -> H+ + hexadecanoate (n-c16:0) + acyl carrier protein | cytosol | - | Fasn or Olah | -
fatty-acid biosynthesis (n-C18:0ACP) | 3 H+ + 2 NADPH + palmitoyl-acp (n-c16:0acp) + malonyl coa c24h33n7o19p3s -> h2o + co2 + 2 NADP+ + CoA + octadecanoyl-acp (n-c18:0acp) | cytosol | - | Fasn | -
Oleoyl-Acp Hydrolase | h2o + octadecanoyl-acp (n-c18:0acp) -> H+ + octadecanoate (n-c18:0) + acyl carrier protein | cytosol | - | Fasn | -
Hexadecanoyl-[Acyl-Carrier Protein:Malonyl Coenzyme A C-Acyltransferase (Decarboxylating, Oxoacyl- And Enoyl-Reducing And Thioester-Hydrolysing) Fatty Acid Biosynthesis | NADP+ + palmitoyl-acp (n-c16:0acp) -> H+ + NADPH + trans-hexadec-2-enoyl-[acyl-carrier protein] | cytosol | - | Fasn | -
3-Oxoacyl-Acp Synthase, Mitochondrial Polyunsaturated Fatty Acid Biosynthesis | H+ + malonyl-[acyl-carrier protein] + palmitoyl-acp (n-c16:0acp) -> co2 + acyl carrier protein + 3-oxooctadecanoyl-[acyl-carrier protein] | cytosol | - | Fasn | -
Fatty Acid Synthase Polyunsaturated Fatty Acid Biosynthesis | H+ + NADPH + 3-oxooctadecanoyl-[acyl-carrier protein] -> NADP+ + (r)-3-hydroxyoctadecanoyl-[acyl-carrier protein] | cytosol | - | Fasn | -
3-hydroxyacyl-[acyl-carrier-protein] dehydratase | (r)-3-hydroxyoctadecanoyl-[acyl-carrier protein] -> h2o + trans-octadec-2-enoyl-[acyl-carrier protein] | cytosol | - | Fasn | -
Fatty Acid Synthase Polyunsaturated Fatty Acid Biosynthesis | H+ + NADPH + trans-octadec-2-enoyl-[acyl-carrier protein] -> NADP+ + octadecanoyl-acp (n-c18:0acp) | cytosol | - | Fasn | -
Tetradecanoyl-[Acyl-Carrier Protein]:Malonyl Coenzyme A C-Acyltransferase (Decarboxylating, Oxoacyl- And Enoyl-Reducing And Thioester-Hydrolysing) Fatty Acid Biosynthesis | NADP+ + myristoyl-acp (n-c14:0acp) -> H+ + NADPH + trans-tetradec-2-enoyl-[acyl-carrier protein] | cytosol | - | Fasn | -
Dodecanoyl-[Acyl-Carrier Protein]: Malonyl Coenzyme A C-Acyltransferase (Decarboxylating, Oxoacyl- And Enoyl-Reducing And Thioester-Hydrolysing) Fatty Acid Biosynthesis | NADP+ + dodecanoyl-acp (n-c12:0acp) -> H+ + NADPH + trans-dodec-2-enoyl-[acyl-carrier protein] | cytosol | - | Fasn | -
Decanoyl-[Acyl-Carrier Protein]:Malonyl Coenzyme A C-Acyltransferase (Decarboxylating, Oxoacyl- And Enoyl-Reducing And Thioester-Hydrolysing) Fatty Acid Biosynthesis | NADP+ + decanoyl-acp -> H+ + NADPH + trans-dec-2-enoyl-[acyl-carrier protein] | cytosol | - | Fasn | -
(3R)-3-Hydroxydecanoyl-[Acyl-Carrier-Protein]:NADP+ Oxidoreductase Fatty Acid Biosynthesis | NADP+ + (r)-3-hydroxydecanoyl-[acyl-carrier protein] -> H+ + NADPH + 3-oxodecanoyl-[acyl-carrier protein] | cytosol | - | Fasn | -
3-oxoacyl-[acyl-carrier-protein] synthase (n-C6:0) | H+ + malonyl-[acyl-carrier protein] + butyryl-acp (n-c4:0acp) -> co2 + acyl carrier protein + 3-oxohexanoyl-[acyl-carrier protein] | cytosol | 2.3.1.86 | Fasn | -
3-oxoacyl-[acyl-carrier-protein] reductase (n-C6:0) | H+ + NADPH + 3-oxohexanoyl-[acyl-carrier protein] -> NADP+ + (r)-3-hydroxyhexanoyl-[acyl-carrier protein] | cytosol | 1.1.1.100, 2.3.1.-, 2.3.1.85 | Fasn | -
(3R)-3-Hydroxybutanoyl-[Acyl-Carrier-Protein] Hydro-Lyase Fatty Acid Biosynthesis | (r)-3-hydroxyhexanoyl-[acyl-carrier protein] -> h2o + trans-hex-2-enoyl-[acyl-carrier protein] | cytosol | 2.3.1.-, 2.3.1.85, 2.3.1.86 | Fasn | -
enoyl-[acyl-carrier-protein] reductase (NADPH) (n-C6:0) | H+ + NADPH + trans-hex-2-enoyl-[acyl-carrier protein] -> NADP+ + hexanoyl-acp (n-c6:0acp) | cytosol | 2.3.1.86 | Fasn | -

Subsystem: FATTY ACID METABOLISM